Terpenoid backbone biosynthesis in Staphylococcus aureus subsp aureus 21189
Subsystem of AGORA2 Staphylococcus aureus subsp aureus 21189, a genome-scale metabolic model of Staphylococcus aureus subsp aureus 21189, version 2.01. It holds 7 reactions and 5 genes.

- 2-trans,6-trans,10-trans-geranylgeranyl diphosphate(3-) + Isopentenyl diphosphate -> all-trans-Pentaprenyl diphosphate + Diphosphate in the cytosol. geranylgeranyltranstransferase (EC 2.5.1.81), encoded by SA21189_RS17165 or SA21189_RS17175.
- Isopentenyl diphosphate + all-trans-Pentaprenyl diphosphate -> all-trans-Hexaprenyl diphosphate + Diphosphate in the cytosol. trans-pentaprenyltranstransferase (EC 2.5.1.90), encoded by SA21189_RS17165 or SA21189_RS17175.
- all-trans-Hexaprenyl diphosphate + Isopentenyl diphosphate -> all-trans-Heptaprenyl diphosphate + Diphosphate in the cytosol. trans-hexaprenyltranstransferase (EC 2.5.1.30), encoded by SA21189_RS17175 and SA21189_RS17165.
- all-trans-Heptaprenyl diphosphate + Isopentenyl diphosphate -> all-trans-Octaprenyl diphosphate + Diphosphate in the cytosol. all-trans-Heptaprenyltransferase (EC 2.5.1.90), no gene assigned.
- 2-C-methyl-D-erythritol 4-phosphate + CTP + H+ -> 4-(cytidine 5-diphospho)-2-C-methyl-D-erythritol + Diphosphate in the cytosol. 2-C-methyl-D-erythritol 4-phosphate cytidylyltransferase (EC 2.7.7.60), encoded by SA21189_RS04895 or SA21189_RS04915.
- 4-(cytidine 5-diphospho)-2-C-methyl-D-erythritol + ATP -> 2-phospho-4-(cytidine 5-diphospho)-2-C-methyl-D-erythritol + ADP + H+ in the cytosol. 4-(cytidine 5-diphospho)-2-C-methyl-D-erythritol kinase (EC 2.7.1.148), encoded by SA21189_RS08700.
- Farnesyl diphosphate + 4 Isopentenyl diphosphate -> all-trans-Heptaprenyl diphosphate + 4 Diphosphate in the cytosol. prenyl transferase (EC 2.5.1.30), no gene assigned.

Genes: SA21189_RS08700, SA21189_RS17165, SA21189_RS17175, SA21189_RS04895, SA21189_RS04915